Cardiolipin Biosynthesis CL(15:1(9Z)/15:1(11Z)/16:1(11Z)/18:0) (PW012139)

Organism: Saccharomyces cerevisiae S288C
Source: YMDB

Reactions of these enzymes among the pathway's metabolites
1. PA(15:1(9Z)/15:1(11Z)) + Hydrogen Ion + Cytidine triphosphate => Pyrophosphate + CDP-DG(15:1(9Z)/15:1(11Z)); enzyme: Phosphatidate cytidylyltransferase (CDS1), Phosphatidate cytidylyltransferase, mitochondrial (TAM41)
2. CDP-DG(15:1(9Z)/15:1(11Z)) + Glycerol 3-phosphate => PGP(15:1(9Z)/15:1(11Z)) + Hydrogen Ion + Cytidine monophosphate; enzyme: CDP-diacylglycerol--glycerol-3-phosphate 3-phosphatidyltransferase (PGS1)
3. PGP(15:1(9Z)/15:1(11Z)) + Water => Phosphate + PG(15:1(9Z)/15:1(11Z)); enzyme: Phosphatidylglycerophosphatase GEP4, mitochondrial (GEP4)
4. PG(15:1(9Z)/15:1(11Z)) + CDP-DG(16:1(11Z)/18:0) => Cytidine monophosphate + Hydrogen Ion + CL(15:1(9Z)/15:1(11Z)/16:1(11Z)/18:0); enzyme: Cardiolipin synthase (CRD1)
5. CL(15:1(9Z)/15:1(11Z)/16:1(11Z)/18:0) => 1-MLCL(0:0/16:0/16:0/16:0); enzyme: Cld1p (N1P9W4)
6. 2-MLCL(16:0/16:0/16:0/0:0) => CL(15:1(9Z)/15:1(11Z)/16:1(11Z)/18:0); enzyme: Taz1p (N1NWI7)

Proteins
Probable 1-acyl-sn-glycerol-3-phosphate acyltransferase (SLC1, YDL052C, P33333); Glycerol-3-phosphate O-acyltransferase 1 (GPT1, YBL011W, P32784); Glycerol-3-phosphate O-acyltransferase 2 (GPT2, YKR067W, P36148); Lysophospholipid acyltransferase (ALE1, YOR175C, Q08548); CDP-diacylglycerol--glycerol-3-phosphate 3-phosphatidyltransferase (PGS1, YCL004W, P25578); Phosphatidate cytidylyltransferase (CDS1, YBR029C, P38221); Cardiolipin synthase (CRD1, YDL142C, Q07560); Lipase 5 (TGL5, YOR081C, Q12043); Lipase 4 (TGL4, YKR089C, P36165); Phosphatidylglycerophosphatase GEP4, mitochondrial (GEP4, YHR100C, P38812); Taz1p (N1NWI7); Cld1p (N1P9W4); Mitochondrial distribution and morphology protein 35 (MDM35, YKL053C-A, O60200); Mitochondrial distribution and morphology protein 10 (MDM10, YAL010C, P18409); Maintenance of mitochondrial morphology protein 1 (MMM1, YLL006W, P41800); Mitochondrial distribution and morphology protein 34 (MDM34, YGL219C, P53083); Phosphatidate cytidylyltransferase, mitochondrial (TAM41, YGR046W, P53230); Protein UPS1, mitochondrial (UPS1, YLR193C, Q05776); Lysophosphatidic acid:oleoyl-CoA acyltransferase 1 (LOA1, YPR139C, Q06508); Mitochondrial distribution and morphology protein 12 (MDM12, YOL009C, Q92328)

Metabolites
Coenzyme A; Glycerol 3-phosphate; Pyrophosphate; LPA(16:0/0:0); Cytidine triphosphate; Palmityl-CoA; Dihydroxyacetone phosphate; Cytidine monophosphate; NADPH; NADP; hexadec-2-enoyl-CoA; palmitoyl-CoA; hydron; water; phosphate; PA(16:0/16:1(9Z)); CL(15:1(9Z)/15:1(11Z)/16:1(11Z)/18:0); 1-MLCL(0:0/16:0/16:0/16:0); 2-MLCL(16:0/16:0/16:0/0:0); CDP-DG(15:1(9Z)/15:1(11Z)); CDP-DG(16:1(11Z)/18:0); PA(15:1(9Z)/15:1(11Z)); PGP(15:1(9Z)/15:1(11Z)); PG(15:1(9Z)/15:1(11Z)); Glycerone phosphate